L-histidine biosynthesis in an organism or community that the file does not name
Subsystem of agita_genomic (mishakula-group/Dechloromonas_agitata_GSM), a genome-scale metabolic model of an organism or community that the file does not name. It holds 11 reactions and 10 genes.

- ATP-c0 + PRPP-c0 → PPi-c0 + H+-c0 + Phosphoribosyl-ATP-c0 in the cytosol. 1-(5-phospho-D-ribosyl)-ATP:diphosphate phospho-alpha-D-ribosyl-transferase (EC 2.4.2.17), encoded by NZ_KI912532_1_1774743_1775381.
- NAD-c0 + L-Histidinol-c0 ⇌ H+-c0 + NADH-c0 + L-Histidinal in the cytosol. L-Histidinol:NAD+ oxidoreductase (EC 1.1.1.23), encoded by NZ_KI912532_1_1775395_1776690.
- H2O-c0 + NAD-c0 + L-Histidinal → 2 H+-c0 + NADH-c0 + L-Histidine-c0 in the cytosol. L-Histidinal:NAD+ oxidoreductase (EC 1.1.1.23), encoded by NZ_KI912532_1_1775395_1776690.
- 2 H+-c0 + L-Glutamate-c0 + D-erythro-imidazol-glycerol-phosphate-c0 + AICAR-c0 ⇌ L-Glutamine-c0 + phosphoribulosylformimino-AICAR-phosphate-c0 in the cytosol. R04558 (EC 4.3.2.10), encoded by NZ_KI912532_1_1779563_1780186 and NZ_KI912532_1_1780976_1781731.
- H+-c0 + phosphoribosylformiminoaicar-phosphate-c0 ⇌ phosphoribulosylformimino-AICAR-phosphate-c0 in the cytosol. N-(5'-Phospho-D-ribosylformimino)-5-amino-1- (5''-phospho-D-ribosyl)-4-imidazolecarboxamide ketol-isomerase (EC 5.3.1.16), encoded by NZ_KI912532_1_1780224_1780973.
- H2O-c0 + Phosphoribosyl-ATP-c0 → PPi-c0 + 2 H+-c0 + Phosphoribosyl-AMP-c0 in the cytosol. Phosphoribosyl-ATP pyrophosphohydrolase (EC 3.6.1.31), no gene assigned.
- H2O-c0 + Phosphoribosyl-AMP-c0 ⇌ phosphoribosylformiminoaicar-phosphate-c0 in the cytosol. 1-(5-phospho-D-ribosyl)-AMP 1,6-hydrolase (EC 3.5.4.19), encoded by NZ_KI912532_1_1781734_1782129.
- 2-Oxoglutarate-c0 + L-histidinol-phosphate-c0 ⇌ L-Glutamate-c0 + imidazole acetol-phosphate-c0 in the cytosol. 5-Amino-2-oxopentanoate:2-oxoglutarate aminotransferase (EC 2.6.1.9), encoded by NZ_KI912532_1_1778870_1777818 or NZ_KI912532_1_3331582_3330539.
- D-erythro-imidazol-glycerol-phosphate-c0 → H2O-c0 + imidazole acetol-phosphate-c0 in the cytosol. D-erythro-1-(Imidazol-4-yl)glycerol 3-phosphate hydro-lyase (EC 4.2.1.19), encoded by NZ_KI912532_1_1778952_1779533.
- H2O-c0 + 2 NAD-c0 + L-Histidinol-c0 → 3 H+-c0 + 2 NADH-c0 + L-Histidine-c0 in the cytosol. L-Histidinol:NAD+ oxidoreductase (EC 1.1.1.23), encoded by NZ_KI912532_1_1775395_1776690.
- H2O-c0 + L-histidinol-phosphate-c0 → Phosphate-c0 + L-Histidinol-c0 in the cytosol. L-Histidinol-phosphate phosphohydrolase (EC 3.1.3.15), encoded by NZ_KI912532_1_3525582_3526247.

Genes: NZ_KI912532_1_1774743_1775381, NZ_KI912532_1_1775395_1776690, NZ_KI912532_1_3525582_3526247, NZ_KI912532_1_1778870_1777818, NZ_KI912532_1_3331582_3330539, NZ_KI912532_1_1778952_1779533, NZ_KI912532_1_1781734_1782129, NZ_KI912532_1_1779563_1780186, NZ_KI912532_1_1780976_1781731, NZ_KI912532_1_1780224_1780973